CS_bin_22_pep (JianfengLiu1/Biohydrogen_GEMs_iMeta): Amino acids and related molecules
Organism: an organism or community that the file does not name
5 reactions and 2 genes.
The model file names no subsystems; reactions are grouped by the subsystem or pathway that their identifiers have in BiGG, VMH, KEGG or MetaCyc, so a group may be only a fragment of its pathway.

reaction | equation | compartment | EC | gene rule | PMID
APATi: Tetrahydrodipicolinate acetyltransferase | Acetyl-CoA + H2O + 2,3,4,5-Tetrahydrodipicolinate <-> N Acetyl L 2 amino 6 oxopimelate + CoA | cytosol | 2.3.1.-, 2.3.1.89 | - | -
APTA1i: Acetyl L L diaminopimelate aminotransferase | N Acetyl L 2 amino 6 oxopimelate + L-Glutamate -> N6 Acetyl LL 2 6 diaminopimelate + 2-Oxoglutarate | cytosol | - | - | -
ADPDA: N6 acetyl LL 2 6 diaminoheptanedioate amidohydrolase | N6 Acetyl LL 2 6 diaminopimelate + H2O <-> LL-2,6-Diaminoheptanedioate + Acetate | cytosol | - | - | -
ORNTA_1: Ornithine transaminase | 2-Oxoglutarate + L Ornithine -> L-Glutamate 5-semialdehyde + L-Glutamate | cytosol | 2.6.1.13 | CS_bin_22_GM000865 | -
IZPN_1: Imidazolonepropionase | 4-Imidazolone-5-propanoate + H2O -> N-Formimidoyl-L-glutamate | cytosol | 3.5.2.7 | CS_bin_22_GM001047 | -

Genes: CS_bin_22_GM001047, CS_bin_22_GM000865